Ascorbate and aldarate metabolism - Bacillus thuringiensis Bt407
KEGG pathway btg00053
Organism: Bacillus thuringiensis Bt407 (Prokaryotes > Bacteria > Bacilli > Bacillus)
Genes are placed on KEGG's reference pathway by orthology. The organism may not use every step.
Class: Metabolism > Carbohydrate metabolism

Reactions:
UDP-glucose => UDP-glucuronate. UDP-glucose + H2O + 2 NAD+ <=> UDP-glucuronate + 2 NADH + 2 H+ (R00286, EC 1.1.1.22). Catalysed by UDPglucose 6-dehydrogenase: ywqF (BTB_c53910).
L-Galactose => L-Galactono-1,4-lactone. L-Galactose + NAD+ <=> L-Galactono-1,4-lactone + NADH + H+ (R07675, EC 1.1.1.122). Catalysed by D-threo-aldose 1-dehydrogenase: pld (BTB_c34760).
D-Glucuronolactone <=> D-Glucarate. D-Glucuronolactone + NAD+ + 2 H2O <=> D-Glucarate + NADH + H+ (R02957, EC 1.2.1.3). Catalysed by aldehyde dehydrogenase (NAD+): ywdH (BTB_c13290), dhaS1 (BTB_c29500), dhaS2 (BTB_c36300).
2,5-Dioxopentanoate <=> 2-Oxoglutarate. 2,5-Dioxopentanoate + NADP+ + H2O <=> 2-Oxoglutarate + NADPH + H+ (R00264, EC 1.2.1.3). Catalysed by aldehyde dehydrogenase (NAD+): ywdH, dhaS1, dhaS2.
